Tryptophan metabolism - Pseudomonas sp. MPC6
KEGG pathway psmp00380
Organism: Pseudomonas sp. MPC6
Genes are placed on KEGG's reference pathway by orthology. The organism may not use every step.
Only part of this genome's gene assignments is listed here.
Class: Metabolism > Amino acid metabolism

## Reactions
- 2-Oxoadipate => Glutaryl-CoA. 2-Oxoadipate + CoA + NAD+ <=> Glutaryl-CoA + CO2 + NADH + H+ (R01933, EC 1.2.1.-). Catalysed by dihydrolipoyl dehydrogenase: lpdA (ELQ88_18990), lpdA (ELQ88_25445).
